# Peroxisome - Escherichia coli O157:H7 TW14359 (EHEC)
KEGG pathway etw04146
Organism: Escherichia coli O157:H7 TW14359 (EHEC) (Prokaryotes > Bacteria > Enterobacteria > Escherichia)
Genes are placed on KEGG's reference pathway by orthology. The organism may not use every step.
Class: Cellular Processes > Transport and catabolism

[Genes]
* fadD (ECSP_2377): acyl-CoA synthetase, long-chain-fatty-acid--CoA ligase [K01897; EC 6.2.1.3]
* nudC (ECSP_5066): NADH pyrophosphatase [K03426; EC 3.6.1.22]
* icd (ECSP_1516): isocitrate dehydrogenase, specific for NADP+ [K00031; EC 1.1.1.42]
* katE (ECSP_2300): hydroperoxidase HPII(III) (catalase) [K03781; EC 1.11.1.6]
* ECSP_1133: superoxide dismutase [K04565; EC 1.15.1.1]
* sodC (ECSP_2211): superoxide dismutase, Cu, Zn [K04565; EC 1.15.1.1]
* sodB (ECSP_2222): superoxide dismutase, Fe [K04564; EC 1.15.1.1]
* sodA (ECSP_4971): superoxide dismutase, Mn [K04564; EC 1.15.1.1]
